Cardiolipin Biosynthesis CL(11:0/15:0/16:0/i-22:0) (PW186048)

Organism: Homo sapiens
Category: Metabolic

Summary:
Cardiolipin (CL) is an important component of the inner mitochondrial membrane where it constitutes about 20% of the total lipid composition. It is essential for the optimal function of numerous enzymes that are involved in mitochondrial energy metabolism (Wikipedia). Cardiolipin biosynthesis occurs mainly in the mitochondria, but there also exists an alternative synthesis route for CDP-diacylglycerol that takes place in the endoplasmic reticulum. This second route may supplement this pathway. All membrane-localized enzymes are coloured dark green in the image. First, dihydroxyacetone phosphate (or glycerone phosphate) from glycolysis is used by the cytosolic enzyme glycerol-3-phosphate dehydrogenase [NAD(+)] to synthesize sn-glycerol 3-phosphate. Second, the mitochondrial outer membrane enzyme glycerol-3-phosphate acyltransferase esterifies an acyl-group to the sn-1 position of sn-glycerol 3-phosphate to form 1-acyl-sn-glycerol 3-phosphate (lysophosphatidic acid or LPA). Third, the enzyme 1-acyl-sn-glycerol-3-phosphate acyltransferase converts LPA into phosphatidic acid (PA or 1,2-diacyl-sn-glycerol 3-phosphate) by esterifying an acyl-group to the sn-2 position of the glycerol backbone. PA is then transferred to the inner mitochondrial membrane to continue cardiolipin synthesis. Fourth, magnesium-dependent phosphatidate cytidylyltransferase catalyzes the conversion of PA into CDP-diacylglycerol. Fifth, CDP-diacylglycerol--glycerol-3-phosphate 3-phosphatidyltransferase synthesizes phosphatidylglycerophosphate (PGP). Sixth, phosphatidylglycerophosphatase and protein-tyrosine phosphatase dephosphorylates PGP to form phosphatidylglycerol (PG). Last, cardiolipin synthase catalyzes the synthesis of cardiolipin by transferring a phosphatidyl group from a second CDP-diacylglycerol to PG. It requires a divalent metal cation cofactor.

Reactions among these elements:
1. Dihydroxyacetone phosphate + NADH => Glycerol 3-phosphate + NAD; catalyst: Glycerol-3-phosphate dehydrogenase [NAD(+)], cytoplasmic (GPD1)

Proteins:
Glycerol-3-phosphate dehydrogenase [NAD(+)], cytoplasmic (GPD1, P21695); 1-Acyl-sn-glycerol-3-phosphate acyltransferase epsilon (AGPAT5, Q9NUQ2); Phosphatidate cytidylyltransferase 2 (CDS2, O95674); CDP-diacylglycerol--glycerol-3-phosphate 3-phosphatidyltransferase, mitochondrial (PGS1, Q32NB8); Phosphatidylglycerophosphatase and protein-tyrosine phosphatase 1 (PTPMT1, Q8WUK0); Cardiolipin synthase (CRLS1, Q9UJA2); Glycerol-3-phosphate acyltransferase

Genes in the diagram:
GPAM

Metabolites:
Coenzyme A; Cytidine monophosphate; Cytidine triphosphate; Dihydroxyacetone phosphate; Glycerol 3-phosphate; Hydrogen Ion; NAD; NADH; Pentadecanoyl-CoA; PG(16:0/16:0); Phosphate; Pyrophosphate; Undecanoyl-CoA; Water

References:
PMID 16678169, PMID 21173190, PMID 22409430, PMID 18238778